One subsystem of KBase model GCF_001578205.1, a genome-scale metabolic model of Bacillus pumilus: 5 reactions and 8 genes.
The model file names no subsystems; reactions are grouped by the subsystem or pathway that their identifiers have in BiGG, VMH, KEGG or MetaCyc, so a group may be only a fragment of its pathway.

1. 3-Oxopropanoate:NAD+ oxidoreductase (decarboxylating, CoA-acetylating), EC 1.2.1.18, 1.2.1.27
   NAD + CoA + 3-Oxopropanoate ⇌ NADH + CO2 + Acetyl-CoA  (cytosol)
   Genes: UP12_RS08980

2. 3-Hydroxypropionyl-CoA hydro-lyase, EC 4.2.1.116, 4.2.1.17
   3-Hydroxypropanoyl-CoA ⇌ H2O + Acrylyl-CoA  (cytosol)
   Genes: UP12_RS12860 and UP12_RS05035

3. L-aspartate 1-carboxy-lyase (beta-alanine-forming), EC 4.1.1.11, 4.1.1.15
   L-Aspartate + H+ → CO2 + beta-Alanine  (cytosol)
   Genes: UP12_RS10045

4. 3-aminopropanal:NAD+ oxidoreductase, EC 1.2.1.-, 1.2.1.19, 1.2.1.3
   NADH + 2 H+ + beta-Alanine ⇌ H2O + NAD + 3-Aminopropanal  (cytosol)
   Genes: UP12_RS09095 and UP12_RS17705 and UP12_RS09500

5. (R)-Pantoate:beta-alanine ligase (AMP-forming), EC 6.3.2.1
   ATP + beta-Alanine + Pantoate → PPi + AMP + 2 H+ + PAN  (cytosol)
   Genes: UP12_RS10050

Subsystem: beta-Alanine metabolism